TRUNC_070 (petemeng/metagenomics-best-practices): 4-hydroxyphenylpyruvate biosynthesis
Organism: an organism or community that the file does not name
12 reactions and 2 genes.

- L-Tyrosine + 4-methylthio 2-oxobutyrate <-> L-Methionine + p-hydroxyphenylpyruvate in the cytosol. methionine aminotransferase (EC 2.6.1.1, 2.6.1.57, 2.6.1.5, 2.6.1.27), encoded by TRUNC_070__k141_49171_5 or TRUNC_070__k141_55353_4.
- L-Glutamate + 4-methylthio 2-oxobutyrate <-> L-Methionine + 2-Oxoglutarate in the cytosol. 2-keto-4-methylthiobutyrate transamination (EC 2.6.1.1, 2.6.1.57, 2.6.1.27), encoded by TRUNC_070__k141_49171_5 or TRUNC_070__k141_55353_4.
- 2-Oxoglutarate + L-Aspartate <-> L-Glutamate + Oxaloacetate in the cytosol. L-Aspartate:2-oxoglutarate aminotransferase (EC 2.6.1.1, 2.6.1.57, 2.6.1.27), encoded by TRUNC_070__k141_49171_5 or TRUNC_070__k141_55353_4.
- 2-Oxoglutarate + L-Tryptophan <-> L-Glutamate + Indolepyruvate in the cytosol. L-Tryptophan:2-oxoglutarate aminotransferase (EC 2.6.1.1, 2.6.1.57, 2.6.1.27), encoded by TRUNC_070__k141_49171_5 or TRUNC_070__k141_55353_4.
- 2-Oxoglutarate + L-Phenylalanine <-> L-Glutamate + Phenylpyruvate in the cytosol. L-Phenylalanine:2-oxoglutarate aminotransferase (EC 2.6.1.1, 2.6.1.57, 2.6.1.27), encoded by TRUNC_070__k141_49171_5 or TRUNC_070__k141_55353_4.
- 2-Oxoglutarate + L-Tyrosine <-> L-Glutamate + p-hydroxyphenylpyruvate in the cytosol. L-Tyrosine:2-oxoglutarate aminotransferase (EC 2.6.1.1, 2.6.1.57, 2.6.1.27), encoded by TRUNC_070__k141_49171_5 or TRUNC_070__k141_55353_4.
- 2-Oxoglutarate + L-Cysteine <-> L-Glutamate + Mercaptopyruvate in the cytosol. L-Cysteine:2-oxoglutarate aminotransferase (EC 2.6.1.1, 2.6.1.57, 2.6.1.27), encoded by TRUNC_070__k141_49171_5 or TRUNC_070__k141_55353_4.
- 2-Oxoglutarate + L-Cysteate <-> L-Glutamate + 3-Sulfopyruvate in the cytosol. L-Cysteate:2-oxoglutarate aminotransferase (EC 2.6.1.1, 2.6.1.57, 2.6.1.27), encoded by TRUNC_070__k141_49171_5 or TRUNC_070__k141_55353_4.
- 2-Oxoglutarate + 3-Sulfinoalanine <-> L-Glutamate + 3-Sulfinopyruvate in the cytosol. 3-Sulfino-L-alanine:2-oxoglutarate aminotransferase (EC 2.6.1.1, 2.6.1.57, 2.6.1.27), encoded by TRUNC_070__k141_49171_5 or TRUNC_070__k141_55353_4.
- 2-Oxoglutarate + 5-Hydroxy-L-tryptophan <-> L-Glutamate + 5-Hydroxyindolepyruvate in the cytosol. 5-Hydroxy-L-tryptophan:2-oxoglutarate aminotransferase (EC 2.6.1.1, 2.6.1.57, 2.6.1.27), encoded by TRUNC_070__k141_49171_5 or TRUNC_070__k141_55353_4.
- 2-Oxoglutarate + (2S,4R)-2-amino-4-hydroxypentanedioate <-> L-Glutamate + (2R)-2-hydroxy-4-oxopentanedioate in the cytosol. L-erythro-4-Hydroxyglutamate:2-oxoglutarate aminotransferase (EC 2.6.1.1, 2.6.1.57, 2.6.1.27), encoded by TRUNC_070__k141_49171_5 or TRUNC_070__k141_55353_4.
- Oxaloacetate + Pretyrosine <-> L-Aspartate + Prephenate in the cytosol. L-arogenate:2-oxoglutarate aminotransferase (EC 2.6.1.1, 2.6.1.57, 2.6.1.27), encoded by TRUNC_070__k141_49171_5 or TRUNC_070__k141_55353_4.

Genes: TRUNC_070__k141_49171_5, TRUNC_070__k141_55353_4